Organism: Bos taurus
Category: Metabolic
Propagated by homology from PW040078

## Summary
A triglyceride (TG, triacylglycerol, TAG, or triacylglyceride) is an ester derived from glycerol and three fatty acids. Triglycerides are the main constituents of body fat in humans and other animals, as well as vegetable fat. They are also present in the blood to enable the bidirectional transference of adipose fat and blood glucose from the liver, and are a major component of human skin oils. (Wikipedia) De novo biosynthesis of triglycerides is also known as the phosphatidic acid pathway, and it is mainly associated with the liver and adipose tissue. All membrane-localized enzymes are coloured dark green in the image. First, dihydroxyacetone phosphate (or glycerone phosphate) from glycolysis is used by the cytosolic enzyme glycerol-3-phosphate dehydrogenase [NAD(+)] to synthesize sn-glycerol 3-phosphate. Second, the mitochondrial outer membrane enzyme glycerol-3-phosphate acyltransferase esterifies an acyl-group to the sn-1 position of sn-glycerol 3-phosphate to form 1-acyl-sn-glycerol 3-phosphate (lysophosphatidic acid or LPA). The next three steps are localized to the endoplasmic reticulum membrane. The enzyme 1-acyl-sn-glycerol-3-phosphate acyltransferase converts LPA into phosphatidic acid (1,2-diacyl-sn-glycerol 3-phosphate) by esterifying an acyl-group to the sn-2 position of the glycerol backbone. Next, magnesium-dependent phosphatidate phosphatase catalyzes the conversion of phosphatidic acid into diacylglycerol. Last, the enzyme diacylglycerol O-acyltransferase synthesizes triacylglycerol from diacylglycerol and a fatty acyl-CoA.

## Reactions among these elements
1. Dihydroxyacetone phosphate + NADH => Glycerol 3-phosphate + NAD; catalyst: Glycerol-3-phosphate dehydrogenase [NAD(+)], cytoplasmic (GPD1)
2. Anteisopentacosanoyl-CoA + Glycerol 3-phosphate => Coenzyme A + LysoPA(a-25:0/0:0); catalyst: Glycerol-3-phosphate acyltransferase (GNPAT)
3. LysoPA(a-25:0/0:0) + Anteisoheptadecanoyl-CoA => Coenzyme A + PA(a-25:0/a-17:0); catalyst: 1-Acyl-sn-glycerol-3-phosphate acyltransferase (AGPAT1)
4. PA(a-25:0/a-17:0) + Water => DG(a-25:0/a-17:0/0:0) + Phosphate; catalyst: Phosphatidate phosphatase
5. DG(a-25:0/a-17:0/0:0) + Pentadecanoyl-CoA => TG(a-25:0/a-17:0/15:0) + Coenzyme A; catalyst: Diacylglycerol O-acyltransferase

## Proteins
Glycerol-3-phosphate dehydrogenase [NAD(+)], cytoplasmic (GPD1, Q5EA88)

## Metabolites
Anteisoheptadecanoyl-CoA; Anteisopentacosanoyl-CoA; Coenzyme A; DG(a-25:0/a-17:0/0:0); Dihydroxyacetone phosphate; Glycerol 3-phosphate; Hydrogen Ion; LysoPA(a-25:0/0:0); NAD; NADH; PA(a-25:0/a-17:0); Pentadecanoyl-CoA; Phosphate; TG(a-25:0/a-17:0/15:0); Water

Pathway: De Novo Triacylglycerol Biosynthesis TG(a-25:0/a-17:0/15:0) (PW164961)